AGORA2 Enterococcus faecium UAA952, a genome-scale metabolic model of Enterococcus faecium UAA952: subsystems with one or two reactions

Benzoate degradation
1. 4-oxalocrotonate tautomerase (2HMCOXT), EC 5.3.2.6
   2-Hydroxymuconate ⇌ 4-Oxalocrotonate  (cytosol)
   Genes: U9K_RS14235
2. 4-carboxymuconolactone decarboxylase (CMLDC), EC 4.1.1.44
   2-Carboxy-2,5-dihydro-5-oxofuran-2-acetate + proton → 5-Oxo-4,5-dihydrofuran-2-acetate + Carbon dioxide  (cytosol)
   Genes: U9K_RS07220

Methane metabolism
1. 6-phospho-3-hexuloisomerase (6P3HXI), EC 5.3.1.27
   D-arabino-6-Phospho-hex-3-ulose ⇌ D-Fructose 6-phosphate  (cytosol)
   Genes: U9K_RS04315

Butanoate metabolism
1. acetolactate decarboxylase (ACLDC), EC 4.1.1.5
   (S)-2-Acetolactate + proton → (R)-Acetoin + Carbon dioxide  (cytosol)
   Genes: U9K_RS07350
2. acetoin dehydrogenase complex (ACTNDH), EC 2.3.1.190
   (R)-Acetoin + Coenzyme A + Nicotinamide adenine dinucleotide ⇌ Acetaldehyde + Acetyl-CoA + proton + Nicotinamide adenine dinucleotide - reduced  (cytosol)

Fatty acid oxidation
1. Acetyl Coenzyme A Acp Transacylase (ACOATA), EC 2.3.1.38
   acyl carrier protein + Acetyl-CoA ⇌ Acetyl-ACP + Coenzyme A  (cytosol)
   Genes: U9K_RS14125 and U9K_RS14145
2. Malonyl Coenzyme A-Acp Transacylase (MCOATA), EC 2.3.1.85
   acyl carrier protein + Malonyl-CoA ⇌ Coenzyme A + Malonyl-[acyl-carrier protein]  (cytosol)
   Genes: U9K_RS14135 or U9K_RS11290

Phosphonate and phosphinate metabolism
1. 2 aminoethylphosphonate pyruvate transaminase (AEPPT), EC 2.6.1.37
   (2-Aminoethyl)phosphonate + Pyruvate → L-alanine + Phosphonoacetaldehyde  (cytosol)
   Genes: U9K_RS17565

Ascorbate and aldarate metabolism
1. L-ascorbate 6-phosphate lactonase (ASCBPL), EC 3.1.1.-
   L-ascorbate-6-phosphate + Water → 3-keto-L-gulonate-6-phosphate + proton  (cytosol)
   Genes: U9K_RS14440

Biotin metabolism
1. biotin-carboxyl-carrier-protein:carbon-dioxide ligase (ADP-forming) (BTNCLi)
   Holocarboxylase (biotin covalent bound to Lys residue of apoC) + ATP + Bicarbonate → ADP + Carboxybiotin-carboxyl-carrier protein + proton + hydrogenphosphate  (cytosol)
   Genes: unknown gene and U9K_RS05980 and U9K_RS14160 and U9K_RS14150

Heme synthesis
1. Coproporphyrinogen Oxidase (O2 Required) (CPPPGO), EC 1.3.3.3
   Coproporphyrinogen III + 2 proton + O2 → 2 Carbon dioxide + 2 Water + Protoporphyrinogen IX  (cytosol)
   Genes: U9K_RS17420

Nucleotide sugar metabolism
1. Glucose-1-Phosphate Thymidylyltransferase (G1PTT), EC 2.7.7.24
   dTTP + D-Glucose 1-phosphate + proton → dTDP-glucose(2-) + Diphosphate  (cytosol)
   Genes: U9K_RS13815
2. DTDPglucose 4, 6-Dehydratase (TDPGDH), EC 4.2.1.46
   dTDP-glucose(2-) → dTDP-4-dehydro-6-deoxy-alpha-D-glucose(2-) + Water  (cytosol)
   Genes: U9K_RS13825 or U9K_RS13890

Urea cycle
1. L-Glutamate 5-Semialdehyde Dehydratase (Spontaneous) (G5SADs)
   L-Glutamate 5-semialdehyde → 1-Pyrroline-5-carboxylate + Water + proton  (cytosol)
2. ornithine carbamoyltransferase (OCBT), EC 2.1.3.3
   Carbamoyl phosphate + Ornithine ⇌ L-citrulline + proton + hydrogenphosphate  (cytosol)
   Genes: 1158544.3.1658_21.peg

Heparan sulfate degradation
1. B-galactosidase (Lactulose) (GALASE_LACTL)
   Water + Lactulose → D-Fructose + D-Galactose  (cytosol)
   Genes: 1158544.3.1563_14.peg or 1158544.3.1564_13.peg

tRNA Charging
1. Glutamyl-tRNA synthetase (GLUTRS), EC 6.1.1.17
   ATP + L-glutamate + tRNA (Glu) → AMP + L-Glutamyl-tRNA(Glu) + Diphosphate  (cytosol)
   Genes: U9K_RS06645

Miscellaneous
1. Carboxylic Acid Dissociation (H2CO3D), EC 4.2.1.1
   Carbon dioxide + Water ⇌ proton + Bicarbonate  (cytosol)

Histidine metabolism
1. histidinol-phosphatase (HISTP), EC 3.1.3.15
   Water + L-Histidinol phosphate → L-Histidinol + hydrogenphosphate  (cytosol)
   Genes: 1158544.3.1423_11.peg or 1158544.3.2075_11.peg or 1158544.3.292_11.peg

Selenoamino acid metabolism
1. Cystathionine Gamma-Lyase (HMR_7137), EC 4.4.1.1
   Water + selenomethionine ⇌ 2-Oxobutanoate + Methaneselenol + Ammonium  (cytosol)
   Genes: 1158544.3.462.peg

Biosynthesis of siderophore group nonribosomal peptides
1. isochorismatase (ICHORT), EC 3.3.2.1
   Water + Isochorismate → 2,3-Dihydro-2,3-dihydroxybenzoate + Pyruvate  (cytosol)
   Genes: U9K_RS12080 or U9K_RS16795

Others
1. Malonate decarboxylase (MALDC), EC 4.1.1.89
   Malonate + proton → Acetate + Carbon dioxide  (cytosol)
   Genes: unknown genes and U9K_RS11295 and U9K_RS11305 and U9K_RS11310 and unknown gene and U9K_RS11300
2. Peptide-methionine thioredoxin-disulfide S-oxidoreductase (TRDOXOX)
   Water + Peptide-L-methionine + Oxidized thioredoxin ⇌ Peptide-L-methionine (R)-S-oxide + Reduced thioredoxin  (cytosol)
   Genes: U9K_RS10545

Aminophosphonate metabolism
1. phosphonoacetaldehyde hydrolase (PACTH), EC 3.11.1.1
   Water + Phosphonoacetaldehyde → Acetaldehyde + hydrogenphosphate  (cytosol)
   Genes: U9K_RS17570 or U9K_RS17575

Oxidative phosphorylation
1. Inorganic Diphosphatase (PPA), EC 3.6.1.1
   Water + Diphosphate → proton + 2 hydrogenphosphate  (cytosol)
   Genes: U9K_RS15040

Lipoate metabolism
1. RE1944 (RE1944C), EC 2.3.1.65
   ATP + Lipoate ⇌ lipoyl-AMP(1-) + Diphosphate  (cytosol)
   Genes: U9K_RS13175

Lipopolysaccharide biosynthesis
1. dTDP-4-dehydrorhamnose reductase, reversible (TDPDRRr), EC 1.1.1.133
   dTDP-4-dehydro-6-deoxy-L-mannose(2-) + proton + Nicotinamide adenine dinucleotide phosphate - reduced ⇌ dTDP-L-rhamnose + Nicotinamide adenine dinucleotide phosphate  (cytosol)
   Genes: U9K_RS13830

Sulfur metabolism
1. Thioredoxin reductase (EC 1.8.1.9) (TRDRr)
   proton + Nicotinamide adenine dinucleotide phosphate - reduced + Oxidized thioredoxin ⇌ Nicotinamide adenine dinucleotide phosphate + Reduced thioredoxin  (cytosol)
   Genes: U9K_RS05100 or U9K_RS08275

Unassigned
1. ATP:(R)-Glycerate 3-Phosphotransferase Ec:2.7.1.31 (r0339)
   ATP + D-glycerate → 3-Phospho-D-glycerate + ADP + proton  (cytosol)
   Genes: U9K_RS12665 or U9K_RS17060 or U9K_RS06055